One subsystem of AGORA2 Klebsiella pneumoniae subsp pneumoniae WGLW2, a genome-scale metabolic model of Klebsiella pneumoniae subsp pneumoniae WGLW2, version 2.01: 5 reactions and 11 genes.
Reactions are grouped by the subsystem they have in other AGORA2 strains.

reaction | equation | compartment | EC | gene rule | PMID
2,3-dihydroxybenzoate adenylate synthase | 2,3-Dihydroxybenzoate + ATP + H+ → (2,3-Dihydroxybenzoyl)adenylate + Diphosphate | cytoplasm | 2.7.7.58 | HMPREF1306_RS20455 | -
Malonate decarboxylase | Malonate + H+ → Acetate + CO2 | cytoplasm | 4.1.1.89 | HMPREF1306_RS15860 and unknown genes and HMPREF1306_RS15880 and (WP_002888347.1 or WP_004152239.1) and HMPREF1306_RS15870 and HMPREF1306_RS15875 | -
NADPH protein-disulfide oxidoreductase | NADP+ + Protein dithiol ⇌ H+ + NADPH + Protein disulfide | cytoplasm | - | HMPREF1306_RS25325 | -
triphosphoribosyl-dephospho-CoA synthase | ATP + Dephospho-CoA + H+ ⇌ Adenine + 2-(5-triphosphoribosyl)-3-dephospho-CoA | cytoplasm | - | HMPREF1306_RS09460 or WP_002913827.1 | -
Peptide-methionine thioredoxin-disulfide S-oxidoreductase | H2O + Peptide-L-methionine + Oxidized thioredoxin ⇌ Peptide-L-methionine (R)-S-oxide + Reduced thioredoxin | cytoplasm | - | HMPREF1306_RS17490 | -

Subsystem: Others